Generic genome-scale metabolic model of Homo sapiens (QuantitativeBiology/ai-hackathon-humangem): Exchange/demand reactions (part 1 of 2)
Organism: Homo sapiens
1652 reactions.

Boundary reactions, extracellular, leaves the system: 1-Acyl Phosphoglycerol; fatty acid 9-cis-retinol; adrenic acid; eicosanoate; arachidonate; ATP; Beta-Tocopherol; DPA; ceramide-1P pool; DHA; 1,2-diacylglycerol-LD-TAG pool; (4Z,7Z,10Z,13Z,16Z)-DPA; dihomo-gamma-linolenate; omega-3-arachidonic acid; elaidate; Ley Glycolipid; (S)-Glycerate; glycogenin G4G7; Glycogen, Structure 4 (Glycogenin-1,6-{2[1,4-Glc], [1,4-Glc]}); Glycogen, Structure 5 (Glycogenin-2[1,4-Glc]); palmitate; palmitolate; cerotic acid; histamine; margaric acid; lignocerate; (6Z,9Z)-octadecadienoic acid; gamma-linolenate; 2-lysolecithin pool; 1-acylglycerol-3P pool; nervonic acid; stearate; oleate; PC-LD pool; PE-LD pool; PG-CL pool; (3S)-phytanic acid; PS-LD pool; pentadecylic acid; retinyl-ester; 9-cis-retinol; 11-cis-retinol; stearidonic acid; TAG-VLDL pool; (6Z,9Z,12Z,15Z,18Z,21Z)-THA; (9Z,12Z,15Z,18Z,21Z)-TPA; (6Z,9Z,12Z,15Z,18Z)-TPA; (9Z,12Z,15Z,18Z)-TTA; EPA; myristic acid; cis-vaccenic acid; Cholesterol Ester; cholesterol-ester pool; cholest-5-ene-3beta,7alpha,24(S)-triol; cholest-5-ene-3beta,7alpha,25-triol; cholest-5-ene-3beta,7alpha,27-triol; 4-aminobutanal; 6-[(1S,2R)-1,2-dihydroxy-3-triphosphooxypropyl]-7,8-dihydropterin; CTP; dGMP; dGTP; glycerone; DHAP; dTMP; dTTP; FAD; formaldehyde; glucose-1-phosphate; isomaltose; 3-keto-beta-D-galactose; lactose-6-phosphate; 3-ketolactose; gamma-glutamyl-beta-cyanoalanine; uroporphyrinogen I; coproporphyrinogen I; gamma-glutamyl-3-aminopropiononitrile; GM2; GM1; PRPP; UDP-glucose; prostaglandin H2; prostaglandin I2; CDP; dTDP; L-3-cyanoalanine; antichymotrypsin; antitrypsin; apoA1; fibrinogen; haptoglobin; plasminogen; prothrombin; MAM00186e; chitobiose; taurolithocholate; glycolithocholate; tauroursodeoxycholate; glycoursodeoxycholate; sulfochenodeoxycholate; Gm4-Pool; glutathionyl-leukotriene C4; S-glutathionyl-2-4-dinitrobenzene; S-glutathionyl-ethacrynic acid; lithocholate; ursodeoxycholate; sulfoglycolithocholate; sulfotaurolithocholate; reverse triiodthyronine; prostaglandin A1; prostaglandin A2; prostaglandin B1; prostaglandin B2; prostaglandin C1; prostaglandin C2; prostaglandin D1; prostaglandin D3; prostaglandin E3; prostaglandin F1alpha; prostaglandin F2beta; prostaglandin G2; malonyl-CoA; eicosanoyl-CoA; CoA; 3-oxodocosanoyl-CoA; spermine monoaldehyde; spermidine monoaldehyde 2; spermidine dialdehyde; hypothiocyanite; spermidine monoaldehyde 1; maltopentaose; beta-casomorphin; beta-casomorphin (1-6); neocasomorphin; neocasomorphin (1-5); apelin-13; apelin-(1-12); maltoheptaose; maltononaose; cyanosulfurous acid anion; Cyanate; 2,3-cyclic-UMP; 3-UMP; kinetensin; kinetensin 1-7; kinetensin 1-8; neuromedin N; neuromedin N(1-4); kinetensin 1-3; kinetensin 4-8; N-acetyl-seryl-aspartyl-lysyl-proline.
Boundary reactions, extracellular, leaves the system: N-acetyl-seryl-aspartate; lysyl-proline; hypochlorite; nitryl-chloride; gamma-CEHC-glucuronide; gamma-carboxyethyl-hydroxychroman; UDP-galactose; ceramide pool; D-galactosyl-N-acylsphingosine; alloxan; CDP-ethanolamine; 1,2-Diacyl-Sn-Glycerol (Didodecanoyl, N-C12:0); alpha-CEHC-glucuronide; 3-carboxy-alpha-chromanol; hepoxilin A3; 3-Hydroxy Butyryl Carnitine; 3-Hydroxydodecanoylcarnitine; 3-Hydroxydecanoylcarnitine; 3-Hydroxyhexadecenoylcarnitine; 3-Hydroxyhexadecanoylcarnitine; 3-Hydroxy-Isovaleryl Carnitine; 3-Hydroxyoctadecadienoylcarnitine; 3-Hydroxyoctadecanoyl Carnitine; 3-Hydroxy-Octadecenoyl Carnitine; 3-Hydroxy-Tetradecanoyl Carnitine; 3-Hydroxy Tetradecenoyl-7-Carnitine; 3-Hydroxy Trans7,10-Hexadecadienoyl Carnitine; 3-Hydroxy Trans5,8Tetradecadienoyl Carnitine; Decenoyl Carnitine; Decanoyl Carnitine; Sebacoyl Carnitine; Dodecanedioyl Carnitine; hexadecanedioic acid mono-L-carnitine ester; malonyl-carnitine; O-butanoylcarnitine; Succinyl Carnitine; Tiglyl Carnitine; Glutaryl Carnitine; Hexanoyl Carnitine; Adipoyl Carnitine; Octenoyl Carnitine; L-octanoylcarnitine; Suberyl Carnitine; Dodecenoyl Carnitine; dodecanoylcarnitine; Decadienoyl Carnitine; cis-erucic acid; behenic acid; docosanedioic acid; Isovaleryl Carnitine; Tetradecadienoyl Carnitine; Tetradecenoyl Carnitine; benzo[a]pyrene; naphthalene; aflatoxin B1; trichloroethene; bromobenzene; 7,12-dimethylbenz[a]anthracene; 4-(n-nitrosomethylamino)-1-(3-pyridyl)-1-butanone; 1-nitronaphthalene; 1,1-dichloroethylene; 1,2-dibromoethane; trans-4-hydroxy-L-proline; cobamide-coenzyme; D-alanyl-D-alanine; Beta-Glucans; carnosine; 3alpha,12alpha-dihydroxy-5beta-cholanate; Beta Glucan-Glycocholate Complex; beta glucan-taurocholic acid complex; beta glucan-taurodeoxycholic acid complex; Glycyl-Glycine; Glycylsarcosine; Gums; guar gum-deoxyxholic acid complex; Guar Gum-Glycocholate Complex; guar gum-taurocholic acid complex; Leucyl-Glycine; Leucylleucine; Pectin; pectin-deoxycholic acid complex; Pectin-Glycocholate Complex; pectin-taurocholic acid complex; Psyllium; psillium-glycocholic acid complex; psyllium-taurocholic acid complex; psyllium-taurodeoxycholic acid complex; S-Sulfo-L-Cysteine; taurodeoxycholate; cysteamine; dephospho-CoA; FMN; hypotaurine; phosphopantetheine; pantetheine; ubiquinone; ubiquinol; 4-hydroxyphenylpyruvate; 3-methyl-2-oxobutyrate; 2-oxo-3-methylvalerate; 4-methyl-2-oxopentanoate; 5-methylthioadenosine; TAG-extraction; chylomicron; 5-oxoproline; SAH; AICAR; anthranilate; N-carbamoyl-L-aspartate; SMCFA-blood-pool; NEFA blood pool in; (3R)-phytanic acid; VLDL; HDL; LDL; chylomicron remnant; VLDL remnant; HDL remnant; LDL remnant; NEFA blood pool out; CO2; NH3; urate; Na+; HCO3-; H+; zinc; K+; Ca2+; ethanolamine; glycerol; acetate; ornithine; sulfite; phospholipids extracellular pool; methylimidazoleacetic acid; 4-aminobutyrate; dopamine; noradrenaline; 5-hydroxy-L-tryptophan; adrenaline; Fe3+; D-aspartate; D-alanine; ethanol; 5-formyl-THF; PNP; lactose; H2S; 1-methylnicotinamide.
Boundary reactions, extracellular, leaves the system: thiamin-P; thiamin-PPP; heme; dihydroneopterin; biocytin; heparan sulfate proteoglycan; keratan sulfate I; keratan sulfate I, degradation product 1; keratan sulfate II (core 2-linked); keratan sulfate II (core 4-linked); chondroitin sulfate A (GalNAc4S-GlcA) proteoglycan; chondroitin sulfate B - dermatan sulfate (IdoA2S-GalNAc4S) proteoglycan; chondroitin sulfate C (GalNAc6S-GlcA) proteoglycan; chondroitin sulfate D (GlcNAc6S-GlcA2S) proteoglycan; chondroitin sulfate E (GalNAc4,6diS-GlcA) proteoglycan; hyaluronate; hyaluronan biosynthesis, precursor 1; de-Fuc form of PA6; PA6; n2m2nmasn; sialyl-Tn antigen; disialyl-T antigen; estradiol-17beta 3-glucuronide; LPL; sarcosine; acetoacetate; pyruvate; (R)-3-hydroxybutanoate; L-lactate; D-lactate; mannose; xylitol; fructose; galactose; ADP-ribose; nicotinate; retinol; iodide; nitrite; chloride; alpha-tocotrienol; gamma-tocotrienol; ITP; dITP; hemoglobin; ascorbate; hydrogen-cyanide; homoserine; lepidimoide; leukotriene F4; malonate; oxalate; chitin-component; glucosamine; selenate; 2-acetyl-1-alkyl-sn-glycero-3-phosphocholine; 1-organyl-2-lyso-sn-glycero-3-phosphocholine; citrulline; apoC-lys; D-xylose; glycophosphatidylinositol-(GPI)-anchored-protein-precursor; 10-formyl-THF; 10-formyl-THF-glu(5); 10-formyl-THF-glu(6); 10-formyl-THF-glu(7); fatty acid pool; 13-cis-retinoyl-glucuronide; 24R,25-dihyoxyvitamin D2; (24R)-24,25-dihydroxycalciol; 4-nitrocatechol; 25-hydroxyvitamin D2; calcidiol; 2-hydroxybutyrate; 2-methylcitrate; 3,4-dihydroxyphenylethyleneglycol; L-dopa; cGMP; L-3-amino-isobutanoate; D-3-amino-isobutanoate; 4-hydroxy-debrisoquine; 4-hydroxyphenylacetate; isocaproic-aldehyde; 4-hydroxy-tolbutamide; 4-nitrophenyl-sulfate; 4-pyridoxate; 5-alpha-dihydrotestosterone; 5alpha-dihydrotestosterone-glucuronide; 5alpha-dihydrotestosterone-sulfate; pentaglutamyl-folate(DHF); 5-hydroxy-omeprazole; 5-methyl-THF; pentaglutamyl-folate(THF); hexaglutamyl-folate(DHF); 6beta-hydroxytestosterone; hexaglutamyl-folate(THF); heptaglutamyl-folate(DHF); heptaglutamyl-folate(THF); L-arabitol; acetaldehyde; acetone; type III A glycolipid; type IIIAb; N-acetylglucosamine; acetylcholine; sialyl(1,3)-sialyl(2,6)-galactosylgloboside; sialyl(2,3)-sialyl(2,6)-galactosylgloboside; 3,8-LD1; disialylgalactosylgloboside; VI3NeuAc-nLc6Cer; adenine; adenosine; ADP; ADP-ribose-2-phosphate; etiocholan-3alpha-ol-17-one 3-glucuronide; 1-alkyl-2-lysoglycerol-3-phosphocholine; AKG; beta-alanine; aldosterone; AMP; androsterone; androsterone-glucuronide; antipyrine; alpha-pinene-oxide; (+)-alpha-pinene; 20alpha-hydroxy-4-pregnen-3-one; L-arabinose; bilirubin-bisglucuronoside; bilirubin-monoglucuronoside; bilirubin; cAMP; beta-carotene; (-)-trans-carveol; calcitroic acid; cys-gly; cholate; glycocholate; taurocholate; glycochenodeoxycholate; taurochenodeoxycholate; cholesterol; citrate; CMP; CO; coumarin; creatine; cytosine; L-carnitine; cortisol; corticosterone; cytidine.
Boundary reactions, extracellular, leaves the system: deoxycytidine; deoxyadenosine; 5-deoxyadenosine; debrisoquin; deoxyguanosine; dehydroascorbic acid; dehydroepiandrosterone sulfate; dihydrofolate; digalactosylceramidesulfate; deoxyinosine; edaravone; 2,6-dimethylheptanoyl-carnitine; dopamine-3-O-sulfate; deoxyribose; deoxyuridine; aflatoxin B1-exo-8,9-epoxide; ebastine; hydroxylated-ebastine; estradiol-17beta; 16-glucuronide-estriol; estrone-glucuronide; estrone 3-sulfate; formate; III3Fuc-nLc6Cer; Leb Glycolipid; fucacgalfucgalacglcgalgluside heparan sulfate; IV3NeuAc,III3Fuc-nLc4Cer; IV3Neu5Ac,III4Fuc-Lc4Cer; fucfuc132galacglcgal14acglcgalgluside heparan sulfate; fucfucfucgalacglc13galacglcgal14acglcgalgluside heparan sulfate; fucfucfucgalacglcgal14acglcgalgluside heparan sulfate; lacto-N-fucopentaosyl-III-ceramide; fucgalfucgalacglcgalgluside heparan sulfate; fucosyl-galactosylgloboside; 6-deoxy-L-galactose; gal-glcnac-gal-globoside; galfuc12gal14acglcgalgluside heparan sulfate; galgalfucfucgalacglcgalacglcgal14acglcgalgluside heparan sulfate; galgalgalthcrm heparan sulfate; globoside; GD1beta; (5-L-glutamyl)-L-amino acid; GD1c; GDP; betaine; glycerate; GMP; GP1c; GP1calpha; GQ1b; GQ1balpha; guanosine; GT1a; GSSG; GSH; GTP; guanine; H2O2; 4-hydroxy-17beta-estradiol; umbelliferone; 6-hydroxypaclitaxel; IDP; IMP; inosine; cystine; leukotriene A4; leukotriene B4; leukotriene C4; LTD4; leukotriene E4; limonene; maltose; maltotriose; methanol; L-metanephrine; 3-mercaptolactate-cysteine-disulfide; methylglyoxal; NAD+; NADP+; nifedipine; hydroxy-nifedipine; NO; norepinephrine sulfate; O2-; 9-O-acetylated-GD3; 9-O-acetylated-GT3; hydroxide; omeprazole; (1R,2S)-naphthalene 1,2-oxide; [protein]-L-lysine; perillyl alcohol; phenylacetylglutamine; phylloquinone; progesterone; D-proline; prostaglandin D2; prostaglandin E1; prostaglandin E2; prostaglandin F2alpha; pyridoxamine; pyridoxal; ribitol; retinoyl-glucuronide; ribose; D-serine; (S)-3-sulfolactate; sphingosylphosphorylcholine; sphinganine-1-phosphate; sphingosine-1-phosphate; serotonin; starch structure 1; starch structure 2; succinate; sucrose; D-tagatose; taurine; paclitaxel; thiocyanate; THF; thymine; thyroxine; tolbutamide; trehalose; triiodothyronine; 3,5,3-triiodothyronine-4-sulfate; testosterone; testosterone glucuronide; testosterone sulfate; thiosulfate; thromboxane A2; tyramine-O-sulfate; UDP; UMP; uracil; urea; uridine; UTP; vitamin D2; vitamin D3; 12-hydroxydodecanoic acid; 14-hydroxytetradecanoic acid; 16-hydroxyhexadecanoic acid; 19-hydroxytestosterone; galactosylglycerol; maltodecaose; phenylacetylglycine; XTP; itaconate; estriol; etiocholanolone.
Boundary reactions, extracellular, leaves the system: D-ornithine; D-arginine; ADP-glucose; ADP-mannose; D-ribulose; creatinine; glucose-1,6-bisphosphate; hyodeoxycholate; glycodeoxycholate; L-iduronic acid; 4-nitrophenyl-phosphate; 5-L-gamma-glutamyl; agmatine; D-glucitol; G00022; G00032; G00086; N-acetyl-D-mannosamine; orotate; pyridoxal-phosphate; spermine dialdehyde; xanthurenate; homovanillate; G00040; G00079; G00082; G00083; V3(NeuAc)2-Gb5Cer; n5m2masn; coproporphyrin I; coproporphyrin III; gpi_sig; dgpi_prot heparan sulfate; dem2emgacpail_prot heparan sulfate; glcnac-alpha-1,4-core 2; 3-deoxy-D-glycero-D-galacto-2-nonulosonic acid; eumelanin; core 5; core 7; core 8; mem2emgacpail_prot heparan sulfate; 4-hydroxy-all-trans-retinoate; m3gacpail_prot heparan sulfate; spermine; dolichol; glycogen; albumin; propanoate; butyrate; valeric acid; hexanoic acid; heptylic acid; octanoic acid; nonanoic acid; decanoic acid; undecylic acid; 2-phospho-D-glycerate; 5-hydroxyindoleacetate; 3-ureidopropionate; phosphocholine; L-cystathionine; dCMP; dimethylglycine; ethanolamine-phosphate; sn-glycerol-3-PC; glyceraldehyde; guanidinoacetate; homocysteine; isocitrate; 4-hydroxy-2-quinolinecarboxylic acid; L-2-aminoadipate; kynurenine; PEP; quinolinate; xanthosine-5-phosphate; xanthosine; 3-phospho-D-glycerate; 3-hydroxyanthranilate; UDP-glucuronate; 3-hydroxy-L-kynurenine; nicotinate ribonucleotide; orotidine-5-phosphate; sn-glycerol-3-phosphate; argininosuccinate; O-acetylcarnitine; O-propanoylcarnitine; (6Z,9Z)-octadecadienoylcarnitine; octadecenoylcarnitine(5); stearoylcarnitine; L-palmitoylcarnitine; palmitoleoyl-carnitine; 3-Methyl-Thio-Propionate; biomass; chenodiol; LacCer pool; Chylomicron Lipoprotein; steroids; xenobiotics; arachidonate derivatives; 1,2-diacylglycerol-LD-PC pool; N-formyl-L-glutamate; alpha-muricholic acid; beta-muricholic acid; dehydrocholic acid; tauro-alpha-muricholic acid; omega-muricholic acid; taurohyocholic acid; glycohyocholic acid; glycohyodeoxycholic acid; glycodehydrocholic acid; hyocholic acid; tauro-omega-muricholic acid; tauro-beta-muricholic acid; murideoxycholic acid; taurodehydrocholic acid; tauro-hyodeoxycholic acid; 8,9-EET; 12(S)-HPETE; 15(S)-HPETE; 15-keto-prostaglandin F2alpha; 21-hydroxypregnenolone; 2-oxoadipate; 4-hydroxyphenyllactate; 3-hydroxyisobutyrate; hydracrylate; 3-(3-Hydroxy-Phenyl)Propionate Hydroxy Derivative Glucuronide; 3-Methylhistidine; 3-ureidoisobutyrate; 4-acetamidobutanoate; gamma-butyrobetaine; dihydrothymine; 5,6-Dihydrouracil; 5(S)-HPETE; provitamin D3; Acetyl-Glycine; Acetyl-L-Lysine; N-acetylornithine; Acetyl-Threonine; adipic acid; 2-hydroxyadipic acid; SAM; 19-Hydroxyandrost-4-Ene-3,17-Dione; O-Arachidonoyl Ethanolamine; biliverdin; (S)-2-aminobutanoate; N-acetylmethionine; 13(S)-HPODE; 5(S)-HETE; prostaglandin J2; lipoxin A4.
Boundary reactions, extracellular, leaves the system: lipoxin B4; anandamide; 5,6-EET; 11,12-EET; 14,15-EET; 9(10)-EpOME; 12(13)-EpOME; 6-oxo-prostaglandin F1alpha; 5beta-cholestane-3alpha,7alpha,12alpha,24s,25-pentol; 8-Dehydrocholesterol; N-acetyl-L-alanine; N-acetyl-L-asparagine; 3-hydroxyisovaleric acid; 3-O-methyldopa; 6-trans-LTB4; 15(S)-HETrE; (11Z,14Z)-eicosadienoic acid; 15-deoxy-delta-12,14-PGD2; androsterone sulfate; 5,12,20-TriHETE; 15(S)-HEPE; leukotriene B5; 14,15-DiHETE; cortisone; C12:0-Ethanolamide, Didecanoyl Ethanolamide; Dihomo-Gamma-Linolenoyl Ethanolamide; Docosahexaenoyl Ethanolamide; Docosatetraenoyl Ethanolamide (22:4, Delta 7, 10, 13, 16); dodecanedioic acid; (9E)-octadecenoylcarnitine; N-formimino-L-glutamate; methylmalonate; Heptadecanoyl Thanolamide (C17:0); Hexadecenoyl Ethanolamide, C16:1-Ethanolamide (Delta 9); Hexadecanediocacid; homogentisate; homocarnosine; Homocitrulline; hexanoyl-CoA; 20-COOH-LTB4; 20-OH-LTB4; Linoleoyl Ethanolamide; linoleic-carnitine; L-pipecolate; lathosterol; 1-Arachidonoyl Glycerol; 1-Linoleoylglycerol; 1-Oleoylglycerol; 1-Palmitoylglycerol; 1-Stearoylglycerol; (R)-mevalonate; inositol-1-phosphate; N-acetyl-L-aspartate; N-(omega)-hydroxyarginine; Oleoyl Ethanolamide; 1-Arachidonoylglycerophosphoinositol; 1-Palmitoylglycerophosphoinositol; 1-Stearoylglycerophosphoinositol; 2-Linoleoylglycerophosphocholine; 2-Oleoylglycerophosphocholine; 2-Palmitoylglycerophosphocholine; 2-Stearoylglycerophosphocholine; 1-Arachidonoyl-Glycero-3-Phosphocholine; 1-Docosahexaenoylglycerophosphocholine; 1-Eicosadienoylglycerophosphocholine (Delta 11,14); 1-Eicosatrienoylglycerophosphocholine (Delta 11, 14, 17); 1-Heptadecanoylglycerophosphocholine; 1-Linoleoylglycerophosphocholine (Delta 9,12); 1-Myristoylglycerophosphocholine; 1-Pentadecanoylglycerophosphocholine, Sn1-Lpc (15:0); 1-Octadeca-Trienoylglycerophosphocholine, Sn1-Lpc (18:3, Delta 9, 12, 15); 1-Octadeca-Trienoylglycerophosphocholine, Sn1-Lpc (18:3, Delta 6, 9, 12); 1-Nonadecanoylglycerophosphocholine, Sn1-Lpc (19:0); 1-Eicosenoylglycerophosphocholine (Delta 11) ,Sn1-Lpc (20:1); 1-Dihomo-Linolenoylglycerophosphocholine (20:3, Delta 8, 11, 14), Lysopc A C20:3; 1-Eicosatetraenoylglycerophosphocholine (Delta 8, 11, 14, 17), Sn1-Lpc (20:4); 1-Eicosapentenoylglycerophosphocholine (Delta 5, 8, 11, 14, 17), Sn1-Lpc (20:5); 1-Docosatetraenoylglycerophosphocholine (Delta 7, 10, 13, 16), Sn1-Lpc (22:4); 1-Docosapentenoylglycerophosphocholine (Delta 7, 10, 13, 16, 19), Sn1-Lpc (22:5)-W3; 1-Docosapentenoylglycerophosphocholine (Delta 4, 7, 10, 13, 16), Sn1-Lpc (22:5)-W6; 1-Docosahexenoylglycerophosphocholine (Delta 4, 7, 10, 13, 16, 19), Sn1-Lpc (22:6); 1-Lignocericylglycerophosphocholine (24:0), Lysopc A C24; Lysopc A C26:1 (Delta 5); Lysopc A C28:0; Lysopc A C28:1 (Delta 5); 1-Oleoylglycerophosphocholine (Delta 9); 1-Palmitoylglycerophosphocholine; 1-Palmitoleoylglycerophosphocholine (Delta 9); 1-Stearoylglycerophosphocholine; L-hydroxylysine; 1-Didecanoylglycerophosphoethanolamine (C12:0 Pe); 1-Tridecanoylglycerophosphoethanolamine (C13:0 Pe); 1-Myristoylglycerophosphoethanolamine (C14:0 Pe); 1-Pentadecanoylglycerophosphoethanolamine (C15:0 Pe); 1-Hexadecenoylglycerophosphoethanolamine (C16:1 Pe, Delta 9); 1-Heptadecanoylglycerophosphoethanolamine (C17:0 Pe); 1-Eicosatrienoylglycerophosphoethanolamine (Delta 11, 14, 17), Lpe (20:3); 1-Docosatetraenoyglycerophosphoethanolamine (22:4, Delta 7, 10, 13, 16); 1-Docosahexenoylglyceroethanolamine (Delta 4, 7, 10, 13, 16, 19), Lpe (22:6); 2-Linoleoylglycerophosphoethanolamine; 1-Arachidonoyl-Sn-Glycero-3-Phosphoethanolamine; 1-Dihomo-Linolenoylglycerophosphoethanolamine (20:3, Delta 8, 11, 14); 1-Linoleoylglycerophosphoethanolamine (Delta 9,12); Pentadecanoyl Thanolamide (C15:0); 1-Oleoylglycerophosphoethanolamine (Delta 9); 1-Palmitoylglycerophosphoethanolamine; 1-Stearoylglycerophosphoethanolamine; Palmitoylethanolamide; saccharopine; sebacic acid; Sm (D18:0/24:1), Sphingomyelin; Sm (D18:1/14:0), Sphingomyelin; Sm (D18:1/15:0), Sphingomyelin; Sm (D18:1/16:0), Sphingomyelin; Sm (D18:1/16:1), Sphingomyelin; Sm (D18:1/17:0), Sphingomyelin; Sm (D18:1/18:0), Sphingomyelin; Sm (D18:1/18:1), Sphingomyelin; Sm (D18:1/20:0), Sphingomyelin; Sm (D18:1/20:1), Sphingomyelin; Sm (D18:1/21:0), Sphingomyelin; Sm (D18:1/22:0), Sphingomyelin; Sm (D18:1/22:1), Sphingomyelin; Sm (D18:1/23:0), Sphingomyelin; Sm (D18:0/24:0), Sphingomyelin; Sm (D18:0/25:0), Sphingomyelin; Stearoyl Ethanolamide; suberic acid; cia-5,8, tetradecadienoic acid; C14:0-Ethanolamide, Tetradecanoyl Ethanolamide; threonate; N6,N6,N6-trimethyl-L-lysine; Tridecanoyl Thanolamide (C13:0); tetradecenoylcarnitine(5); thromboxane B2; urocanate; 20-HETE; 1-Vaccenoyl-Cholesterol, Cholesterol-Ester (18:1, Delta 11); 1-Linoleoyl-Cholesterol, Cholesterol-Ester (18:2, Delta 9, 12); 1-Gamma-Linolenoyl-Cholesterol, Cholesterol-Ester (18:3, Delta 6, 9, 12); Cholesteryl Arachidonate, Cholesterol-Ester (20:4, Delta 5,8,11,14); cholesteryl (5Z,8Z,11Z,14Z,17Z)-eicosapentaenoate; Cholesteryl Docosahexanoate, Cholesterol-Ester (22:6, Delta 4,7,10,13,16,19); Acetyl Isoleucine (Chemspider Id: 9964364); N-Acetylleucine; Acetylhomoserine; 3-(3-Hydroxy-Phenyl)Propionate; 3-methoxytyramine; 5-aminolevulinate; D-Arabitol.